m9-EX_fru_e:10.0-deletion_CraContext_Model (extrevaro/e-merlin): Valine, leucine, and isoleucine metabolism
Organism: Escherichia coli str. K-12 substr. MG1655
15 reactions and 14 genes.
The model file names no subsystems; reactions are grouped by the subsystem or pathway that their identifiers have in BiGG, VMH, KEGG or MetaCyc, so a group may be only a fragment of its pathway.

1. Acetolactate synthase (ACLS), EC 2.2.1.6
   H+ + 2 Pyruvate -> (S)-2-Acetolactate + CO2  (cytosol)
   Genes: (ilvI and ilvH) or (ilvN and ilvB)

2. Ketol-acid reductoisomerase (2,3-dihydroxy-3-methylbutanoate) (KARA1), EC 1.1.1.383, 1.1.1.86
   (R)-2,3-Dihydroxy-3-methylbutanoate + NADP+ <-> (S)-2-Acetolactate + H+ + NADPH  (cytosol)
   Genes: ilvC

3. Dihydroxy-acid dehydratase (2,3-dihydroxy-3-methylbutanoate) (DHAD1), EC 4.2.1.9
   (R)-2,3-Dihydroxy-3-methylbutanoate -> 3-Methyl-2-oxobutanoate + H2O  (cytosol)
   Genes: ilvD

4. 2-isopropylmalate synthase (IPPS), EC 2.3.3.13
   3-Methyl-2-oxobutanoate + Acetyl-CoA + H2O -> 3-Carboxy-3-hydroxy-4-methylpentanoate + CoA + H+  (cytosol)
   Genes: leuA

5. 2-isopropylmalate hydratase (IPPMIb), EC 4.2.1.33
   2-Isopropylmaleate + H2O <-> 3-Carboxy-3-hydroxy-4-methylpentanoate  (cytosol)
   Genes: leuD and leuC

6. Valine transaminase (VALTA), EC 2.6.1.42, 2.6.1.6
   2-Oxoglutarate + L-Valine <-> 3-Methyl-2-oxobutanoate + L-Glutamate  (cytosol)
   Genes: ilvE

7. Isoleucine transaminase (ILETA), EC 2.6.1.42
   2-Oxoglutarate + L-Isoleucine <-> (S)-3-Methyl-2-oxopentanoate + L-Glutamate  (cytosol)
   Genes: ilvE

8. Leucine transaminase (irreversible) (LEUTAi), EC 2.6.1.42, 2.6.1.6, 2.6.1.67
   4-Methyl-2-oxopentanoate + L-Glutamate -> 2-Oxoglutarate + L-Leucine  (cytosol)
   Genes: ilvE or tyrB

9. 3-isopropylmalate dehydrogenase (IPMD), EC 1.1.1.85
   3-Carboxy-2-hydroxy-4-methylpentanoate + NAD+ -> 3-Carboxy-4-methyl-2-oxopentanoate + H+ + NADH  (cytosol)
   Genes: leuB

10. 2-Oxo-4-methyl-3-carboxypentanoate decarboxylation (OMCDC), EC 1.1.1.85
   3-Carboxy-4-methyl-2-oxopentanoate + H+ -> 4-Methyl-2-oxopentanoate + CO2  (cytosol)
   Genes: none (spontaneous)

11. 3-isopropylmalate dehydratase (IPPMIa), EC 4.2.1.33
   3-Carboxy-2-hydroxy-4-methylpentanoate <-> 2-Isopropylmaleate + H2O  (cytosol)
   Genes: leuD and leuC

12. L-threonine deaminase (THRD_L), EC 4.3.1.19
   L-Threonine -> 2-Oxobutanoate + Ammonium  (cytosol)
   Genes: tdcB or ilvA

13. 2-aceto-2-hydroxybutanoate synthase (ACHBS), EC 2.2.1.6
   2-Oxobutanoate + H+ + Pyruvate -> (S)-2-Aceto-2-hydroxybutanoate + CO2  (cytosol)
   Genes: (ilvI and ilvH) or (ilvN and ilvB)

14. Ketol-acid reductoisomerase (2-Acetolactate) (KARA2), EC 1.1.1.86
   (S)-2-Aceto-2-hydroxybutanoate + H+ + NADPH <-> (R)-2,3-Dihydroxy-3-methylpentanoate + NADP+  (cytosol)
   Genes: ilvC

15. Dihydroxy-acid dehydratase (2,3-dihydroxy-3-methylpentanoate) (DHAD2), EC 4.2.1.9
   (R)-2,3-Dihydroxy-3-methylpentanoate -> (S)-3-Methyl-2-oxopentanoate + H2O  (cytosol)
   Genes: ilvD

Genes: ilvI, ilvH, ilvN, ilvB, ilvD, leuB, leuD, leuC, leuA, ilvC, ilvE, tyrB, tdcB, ilvA